A KEGG organism pathway
Organism: Pseudomonas alvandae B21-020 (Prokaryotes > Bacteria > other Gammaproteobacteria > Pseudomonas)
Genes are placed on KEGG's reference pathway by orthology. The organism may not use every step.

Genes:
  secY (LOY40_25920): preprotein translocase subunit SecY [K03076]
  secE (LOY40_26085): preprotein translocase subunit SecE [K03073]
  secG (LOY40_04020): preprotein translocase subunit SecG [K03075]
  secD (LOY40_23730): protein translocase subunit SecD [K03072]
  secF (LOY40_23725): protein translocase subunit SecF [K03074]
  yajC (LOY40_23735): preprotein translocase subunit YajC [K03210]
  yidC (LOY40_29250): membrane protein insertase YidC [K03217]
  secA (LOY40_05910): preprotein translocase subunit SecA [K03070; EC 7.4.2.8]
  secB (LOY40_01935): protein-export chaperone SecB [K03071]
  ffh (LOY40_23500): signal recognition particle protein [K03106; EC 3.6.5.4]
  ffs (LOY40_09090): signal recognition particle sRNA small type [K01983]
  ftsY (LOY40_27395): signal recognition particle-docking protein FtsY [K03110]
  LOY40_02160: twin-arginine translocase TatA/TatE family subunit [K03116]
  tatB (LOY40_02155): Sec-independent protein translocase protein TatB [K03117]
  tatC (LOY40_02150): twin-arginine translocase subunit TatC [K03118]
  lepB (LOY40_05415): signal peptidase I [K03100; EC 3.4.21.89]
  lspA (LOY40_24780): signal peptidase II [K03101; EC 3.4.23.36]

The pathway described above: Protein export - Pseudomonas alvandae B21-020
KEGG pathway pcas03060
Class: Genetic Information Processing > Folding, sorting and degradation
